One subsystem of 1950498.0 (lanl/friendlyNets), a genome-scale metabolic model of Bacteroidales bacterium UBA3681: 9 reactions and 9 genes.
The model file names no subsystems; reactions are grouped by the subsystem or pathway that their identifiers have in BiGG, VMH, KEGG or MetaCyc, so a group may be only a fragment of its pathway.

- 5-Methyltetrahydrofolate + NADP <-> 5-10-Methylenetetrahydrofolate + NADPH + H+ in the cytosol. 5-methyltetrahydrofolate:NADP+ oxidoreductase (EC 1.5.1.20), encoded by MDA3823444.1.
- NADP + 5-10-Methylenetetrahydrofolate <-> 5-10-Methenyltetrahydrofolate + NADPH in the cytosol. 5,10-methylenetetrahydrofolate:NADP+ oxidoreductase (EC 1.5.1.5), encoded by MDA3822066.1.
- H2O + 5-10-Methenyltetrahydrofolate <-> 10-Formyltetrahydrofolate + H+ in the cytosol. 5,10-Methenyltetrahydrofolate 5-hydrolase(decyclizing) (EC 3.5.4.9), encoded by MDA3822066.1.
- NH3 + 5-10-Methenyltetrahydrofolate -> 5-Formiminotetrahydrofolate + 2 H+ in the cytosol. 5-Formiminotetrahydrofolate ammonia-lyase (cyclizing) (EC 4.3.1.4), encoded by MDA3821467.1.
- N-Formyl-GAR + 2 H+ + Tetrahydrofolate <-> GAR + H2O + 5-10-Methenyltetrahydrofolate in the cytosol. rxn03005 (EC 2.1.2.2), encoded by MDA3823298.1.
- H2O + 5-10-Methenyltetrahydrofolate <-> 5-Formyltetrahydrofolate + H+ in the cytosol. S-Aminomethyldihydrolipoylprotein:(6S)-tetrahydrofolate aminomethyltransferase (ammonia-forming) (EC 2.1.2.10), encoded by MDA3821436.1 or MDA3824309.1 or MDA3821913.1.
- Folate + NADPH + H+ -> Dihydrofolate + NADP in the cytosol. Dihydrofolate:NADP+ oxidoreductase (EC 1.5.1.3), no gene assigned.
- NADPH + H+ + Dihydrofolate -> NADP + Tetrahydrofolate in the cytosol. 5,6,7,8-Tetrahydrofolate:NADP+ oxidoreductase (EC 1.5.1.3), no gene assigned.
- ATP + Formate + Tetrahydrofolate -> ADP + Phosphate + 10-Formyltetrahydrofolate in the cytosol. Formate:tetrahydrofolate ligase (ADP-forming) (EC 6.3.4.3), encoded by MDA3822050.1 or MDA3821852.1.

Subsystem: One carbon pool by folate